Glycine, serine, alanine, and threonine metabolism in Enterococcus faecium E0164
Subsystem of AGORA2 Enterococcus faecium E0164, a genome-scale metabolic model of Enterococcus faecium E0164, version 2.01. It holds 8 reactions and 8 genes.

1. aspartate-semialdehyde dehydrogenase (ASAD), EC 1.2.1.11
   L-Aspartate 4-semialdehyde + NADP+ + phosphate <-> 4-Phospho-L-aspartate + H+ + NADPH  (cytosol)
   Genes: 1138882.3.2473_2.peg

2. aspartate kinase (ASPK), EC 2.7.2.4
   L-aspartate + ATP <-> 4-Phospho-L-aspartate + ADP  (cytosol)
   Genes: 1138882.3.2474.peg

3. glycine cleavage complex (GCCb), EC 2.1.2.10
   S-Aminomethyldihydrolipoylprotein + 5,6,7,8-Tetrahydrofolate -> Dihydrolipolprotein + 5,10-Methylenetetrahydrofolate + Ammonium  (cytosol)
   Genes: OGC_RS11125 and unknown gene

4. glycine-cleavage complex (GCCc), EC 1.8.1.4
   Dihydrolipolprotein + NAD+ -> H+ + Lipoylprotein + NADH  (cytosol)
   Genes: (OGC_RS11125 and unknown gene) or (OGC_RS11125 and unknown genes

5. Glycine Hydroxymethyltransferase, Reversible (GHMT2r), EC 2.1.2.1
   L-serine + 5,6,7,8-Tetrahydrofolate <-> Glycine + H2O + 5,10-Methylenetetrahydrofolate  (cytosol)
   Genes: 1138882.3.1743.peg

6. glycine C-acetyltransferase (GLYAT), EC 2.3.1.29
   Acetyl-CoA + Glycine <-> L-2-amino-3-oxobutanoic acid + CoA  (cytosol)
   Genes: 1138882.3.324_4.peg

7. 3-Phospho-D-glycerateNAD+ 2-oxidoreductase (PGCDr), EC 1.1.1.95
   3-Phospho-D-glycerate + NAD+ <-> 3-phosphonatooxypyruvate(3-) + H+ + NADH  (cytosol)
   Genes: 1138882.3.1702.peg or 1138882.3.2018.peg

8. L-threonine dehydrogenase (THRD), EC 1.1.1.103
   NAD+ + L-threonine -> L-2-amino-3-oxobutanoic acid + H+ + NADH  (cytosol)
   Genes: 1138882.3.325.peg

Genes: 1138882.3.2473_2.peg, 1138882.3.2474.peg, OGC_RS11125, 1138882.3.1743.peg, 1138882.3.324_4.peg, 1138882.3.1702.peg, 1138882.3.2018.peg, 1138882.3.325.peg